One subsystem of model_Cauris2020 (icakin/Candidas), a genome-scale metabolic model of an organism or community that the file does not name: 25 reactions and 21 genes.

1. Isocitrate <=> H2O + cis-Aconitate
   C00311_Isocitrate <=> C00001 + C00417_cis-Aconitate  (peroxisome)

2. H2O + Acetyl-CoA + Oxaloacetate => CoA + Citrate, EC 2.3.3.3, 2.3.3.1
   C00036_Oxaloacetate + C00001 + C00024_Acetyl-CoA => C00010_CoA + C00158_Citrate  (peroxisome)
   Genes: XP_025341180.1

3. Citrate <=> H2O + cis-Aconitate, EC 4.2.1.3
   C00158_Citrate <=> C00001 + C00417_cis-Aconitate  (peroxisome)
   Genes: XP_025340868.1 or XP_025341358.1 or XP_025344234.1

4. 2-(alpha-Hydroxyethyl)thiamine diphosphate + CO2 <=> Pyruvate + Thiamin diphosphate, EC 1.2.4.1
   C00022_Pyruvate + C00068_Thiamin diphosphate <=> C00011 + C05125_2-(alpha-Hydroxyethyl)thiamine diphosphate  (mitochondria)
   Genes: XP_025339759.1 or XP_025341159.1 or XP_025341626.1 or XP_025342530.1 or XP_025343139.1 or XP_025343925.1

5. 2-(alpha-Hydroxyethyl)thiamine diphosphate + CO2 <=> Pyruvate + Thiamin diphosphate, EC 4.1.1.1
   C00068_Thiamin diphosphate + C00022_Pyruvate <=> C05125_2-(alpha-Hydroxyethyl)thiamine diphosphate + C00011  (cytoplasmic)
   Genes: XP_025339759.1 or XP_025341159.1 or XP_025341626.1 or XP_025342530.1 or XP_025343139.1 or XP_025343925.1

6. NAD+ + (S)-Malate <=> NADH + Oxaloacetate + H+, EC 1.1.1.37
   C00149_(S)-Malate + C00003_NAD+ <=> C00080_H+ + C00036_Oxaloacetate + C00004_NADH  (mitochondria)
   Genes: XP_025339631.1

7. ATP + Pyruvate + H+ + HCO3- <=> Orthophosphate + ADP + Oxaloacetate, EC 6.4.1.1
   C00002_ATP + C00080_H+ + C00288_HCO3- + C00022_Pyruvate <=> C00008_ADP + C00009_Orthophosphate + C00036_Oxaloacetate  (mitochondria)
   Genes: XP_025342524.1

8. ATP + Succinate + CoA <=> ADP + Orthophosphate + Succinyl-CoA, EC 6.2.1.5
   C00002_ATP + C00010_CoA + C00042_Succinate <=> C00008_ADP + C00091_Succinyl-CoA + C00009_Orthophosphate  (mitochondria)
   Genes: XP_025339919.1

9. H2O + Acetyl-CoA + Oxaloacetate => CoA + Citrate, EC 2.3.3.16, 2.3.3.3, 2.3.3.1
   C00001 + C00036_Oxaloacetate + C00024_Acetyl-CoA => C00158_Citrate + C00010_CoA  (mitochondria)
   Genes: XP_025341180.1

10. Citrate <=> H2O + cis-Aconitate, EC 4.2.1.3
   C00158_Citrate <=> C00001 + C00417_cis-Aconitate  (mitochondria)
   Genes: XP_025340868.1 or XP_025341358.1 or XP_025344234.1

11. Isocitrate <=> H2O + cis-Aconitate, EC 2.7.1.53
   C00311_Isocitrate <=> C00001 + C00417_cis-Aconitate  (mitochondria)
   Genes: XP_025344429.1

12. Isocitrate + NADP+ <=> Oxalosuccinate + NADPH + H+, EC 1.1.1.42
   C00311_Isocitrate + C00006_NADP+ <=> C00005_NADPH + C00080_H+ + C05379_Oxalosuccinate  (mitochondria)
   Genes: XP_025339834.1 or XP_025341569.1

13. Oxalosuccinate => 2-Oxoglutarate + CO2, EC 1.1.1.42
   C05379_Oxalosuccinate => C00011 + C00026_2-Oxoglutarate  (mitochondria)
   Genes: XP_025339834.1 or XP_025341569.1

14. 2-Oxoglutarate + Thiamin diphosphate => 3-Carboxy-1-hydroxypropyl-ThPP + CO2, EC 1.2.4.2
   C00068_Thiamin diphosphate + C00026_2-Oxoglutarate => C00011 + C05381_3-Carboxy-1-hydroxypropyl-ThPP  (mitochondria)
   Genes: XP_025343511.1

15. NAD+ + (S)-Malate <=> NADH + Oxaloacetate + H+, EC 1.1.1.37, 1.1.1.299
   C00003_NAD+ + C00149_(S)-Malate <=> C00036_Oxaloacetate + C00004_NADH + C00080_H+  (cytoplasmic)
   Genes: XP_025339631.1

16. ATP + Oxaloacetate => ADP + Phosphoenolpyruvate + CO2, EC 5.1.1.24
   C00036_Oxaloacetate + C00002_ATP => C00008_ADP + C00074_Phosphoenolpyruvate + C00011  (cytoplasmic)
   Genes: XP_025341195.1

17. H2O + Acetyl-CoA + Oxaloacetate => CoA + Citrate, EC 2.3.3.3, 2.3.3.1
   C00024_Acetyl-CoA + C00036_Oxaloacetate + C00001 => C00158_Citrate + C00010_CoA  (cytoplasmic)
   Genes: XP_025341180.1

18. Citrate <=> H2O + cis-Aconitate, EC 4.2.1.3
   C00158_Citrate <=> C00417_cis-Aconitate + C00001  (cytoplasmic)
   Genes: XP_025340868.1 or XP_025341358.1 or XP_025344234.1

19. (S)-Malate <=> Fumarate + H2O, EC 4.2.1.2
   C00149_(S)-Malate <=> C00122_Fumarate + C00001  (cytoplasmic)
   Genes: XP_025344070.1

20. Isocitrate <=> H2O + cis-Aconitate, EC 2.7.1.53
   C00311_Isocitrate <=> C00417_cis-Aconitate + C00001  (cytoplasmic)
   Genes: XP_025344429.1

21. Isocitrate + NADP+ <=> Oxalosuccinate + NADPH + H+, EC 1.1.1.42
   C00006_NADP+ + C00311_Isocitrate <=> C00005_NADPH + C05379_Oxalosuccinate + C00080_H+  (cytoplasmic)
   Genes: XP_025339834.1 or XP_025341569.1

22. Oxalosuccinate => 2-Oxoglutarate + CO2, EC 1.1.1.42
   C05379_Oxalosuccinate => C00026_2-Oxoglutarate + C00011  (cytoplasmic)
   Genes: XP_025339834.1 or XP_025341569.1

23. NAD+ + (S)-Malate <=> NADH + Oxaloacetate + H+, EC 1.1.1.37
   C00003_NAD+ + C00149_(S)-Malate <=> C00036_Oxaloacetate + C00004_NADH + C00080_H+  (peroxisome)
   Genes: XP_025339631.1

24. Isocitrate + NAD+ => 2-Oxoglutarate + CO2 + NADH + H+, EC 1.1.1.41
   C00003_NAD+ + C00311_Isocitrate => C00011 + C00080_H+ + C00026_2-Oxoglutarate + C00004_NADH  (mitochondria)
   Genes: XP_025341282.1 or XP_025341845.1

25. Isocitrate + NAD+ => 2-Oxoglutarate + CO2 + NADH + H+, EC 1.1.1.286, 1.1.1.41
   C00003_NAD+ + C00311_Isocitrate => C00026_2-Oxoglutarate + C00004_NADH + C00080_H+ + C00011  (cytoplasmic)
   Genes: XP_025341282.1 or XP_025341845.1

Genes: XP_025341180.1, XP_025342524.1, XP_025339919.1, XP_025339759.1, XP_025341159.1, XP_025341626.1, XP_025342530.1, XP_025343139.1, XP_025343925.1, XP_025341195.1, XP_025343511.1, XP_025339631.1, XP_025339834.1, XP_025341569.1, XP_025344070.1, XP_025340868.1, XP_025341358.1, XP_025344234.1, XP_025341282.1, XP_025341845.1, XP_025344429.1

Subsystem: Citrate cycle (TCA cycle)